2702.343 (emmamglass/bacterialvaginosis_interactions): Biosynthesis of unsaturated fatty acids
Organism: Gardnerella vaginalis
11 reactions and 2 genes.
The model file names no subsystems; reactions are grouped by the subsystem or pathway that their identifiers have in BiGG, VMH, KEGG or MetaCyc, so a group may be only a fragment of its pathway.
Gene identifiers with a prefix, such as gvh:HMPREF9231_0565, appear to be sequence matches in KEGG and can belong to other species.

reaction | equation | compartment | EC | gene rule | PMID
rxn07573 | 3-Oxostearoyl-CoA + NADPH + H+ <-> 3-Hydroxystearoyl-CoA + NADP | cytosol | 1.1.1.- | gvh:HMPREF9231_0565 | -
rxn11714 | (5Z,8Z,11Z,14Z,17Z)-Icosapentaenoyl-CoA + H2O -> Eicosapentaenoic acid + CoA + H+ | cytosol | 3.1.2.2 | sper:EW093_07135 | -
rxn11717 | 8,11,14-Icosatrienoyl-CoA + H2O -> 8,11,14-Icosatrienoate + CoA + H+ | cytosol | 3.1.2.2 | sper:EW093_07135 | -
Arachidoyl-Coa Hydrolase | Icosanoyl-CoA + H2O -> Arachidic acid + CoA + H+ | cytosol | 3.1.2.2 | sper:EW093_07135 | -
Oleoyl-CoA hydrolase | Oleoyl-CoA + H2O -> Oleate + CoA + H+ | cytosol | 3.1.2.-, 3.1.2.2 | sper:EW093_07135 | -
rxn11713 | alpha-Linolenoyl-CoA + H2O -> Linolenate + CoA + H+ | cytosol | 3.1.2.2 | sper:EW093_07135 | -
Stearoyl-CoA hydrolase | strcoa + H2O -> ocdca + CoA + H+ | cytosol | 3.1.2.2 | sper:EW093_07135 | -
rxn11715 | (4Z,7Z,10Z,13Z,16Z,19Z)-Docosahexaenoyl-CoA + H2O -> Docosahexaenoic acid + CoA + H+ | cytosol | 3.1.2.2 | sper:EW093_07135 | -
LINOLEOYL-RXN | Linoleoyl-CoA + H2O -> Linoleate + CoA + H+ | cytosol | 3.1.2.-, 3.1.2.2 | sper:EW093_07135 | -
rxn11716 | gamma-Linolenoyl-CoA + H2O -> Gamolenic acid + CoA + H+ | cytosol | 3.1.2.2 | sper:EW093_07135 | -
R08183 | Arachidonyl-CoA + H2O -> Arachidonate + CoA + H+ | cytosol | 3.1.2.2 | sper:EW093_07135 | -